Peptide metabolism in Streptococcus mutans NV1996
Subsystem of AGORA2 Streptococcus mutans NV1996, a genome-scale metabolic model of Streptococcus mutans NV1996, version 2.01. It holds 18 reactions and 3 genes.

reaction | equation | compartment | EC | gene rule | PMID
ALAASP1c: Hydrolysis of L-alanyl-L-aspartate | L-alanyl-L-aspartate + H2O <=> L-alanine + L-aspartate | cytosol | 3.4.11.23 | (SMU77_RS07355 or WP_002291055.1) or SMU77_RS02360 | -
ALAGLN1c: Hydrolysis of L-alanyl-L-glutamine | L-alanyl-L-glutamine + H2O <=> L-alanine + L-glutamine | cytosol | 3.4.11.23 | (SMU77_RS07355 or WP_002291055.1) or SMU77_RS02360 | -
ALAGLU1c: Hydrolysis of L-alanyl-L-glutamate | L-alanyl-L-glutamate + H2O <=> L-alanine + L-glutamate | cytosol | 3.4.11.23 | (WP_002291055.1 or SMU77_RS07355) or SMU77_RS02360 | -
ALAGLY1c: Hydrolysis of L-alanylglycine | L-alanylglycine + H2O <=> L-alanine + Glycine | cytosol | 3.4.11.23 | (SMU77_RS07355 or WP_002291055.1) or SMU77_RS02360 | -
ALAHIS1c: Hydrolysis of L-alanyl-L-histidine | L-alanyl-L-histidine + H2O <=> L-alanine + L-histidine | cytosol | 3.4.11.23 | (SMU77_RS07355 or WP_002291055.1) or SMU77_RS02360 | -
ALALEU1c: Hydrolysis of L-alanyl-L-leucine | L-alanyl-L-leucine + H2O <=> L-alanine + L-leucine | cytosol | 3.4.11.23 | (WP_002291055.1 or SMU77_RS07355) or SMU77_RS02360 | -
ALATHR1c: Hydrolysis of L-alanyl-L-threonine | L-alanyl-L-threonine + H2O <=> L-alanine + L-threonine | cytosol | 3.4.11.23 | (SMU77_RS07355 or WP_002291055.1) or SMU77_RS02360 | -
METALA1c: Hydrolysis of L-methionyl-L-alanine | H2O + L-methionyl-L-alanine <=> L-alanine + L-methionine | cytosol | 3.4.11.23 | (WP_002291055.1 or SMU77_RS07355) or SMU77_RS02360 | -
GLYMET1c: Hydrolysis of Glycyl-L-methionine | Glycyl-L-methionine + H2O <=> Glycine + L-methionine | cytosol | 3.4.11.23 | (WP_002291055.1 or SMU77_RS07355) or SMU77_RS02360 | -
GLYASN1c: Hydrolysis of Glycyl-L-asparagine | Glycyl-L-asparagine + H2O <=> L-asparagine + Glycine | cytosol | 3.4.11.23 | (WP_002291055.1 or SMU77_RS07355) or SMU77_RS02360 | -
GLYASP1c: Hydrolysis of Glycyl-L-aspartate | Glycyl-L-aspartate + H2O <=> L-aspartate + Glycine | cytosol | 3.4.11.23 | (SMU77_RS07355 or WP_002291055.1) or SMU77_RS02360 | -
GLYGLN1c: Hydrolysis of Glycyl-L-glutamine | Glycyl-L-glutamine + H2O <=> L-glutamine + Glycine | cytosol | 3.4.11.23 | (WP_002291055.1 or SMU77_RS07355) or SMU77_RS02360 | -
GLYGLU1c: Hydrolysis of Glycyl-L-glutamate | Glycyl-L-glutamate + H2O <=> L-glutamate + Glycine | cytosol | 3.4.11.23 | (WP_002291055.1 or SMU77_RS07355) or SMU77_RS02360 | -
GLYLEUHYDROc: Hydrolysis of Glycylleucine | Glycylleucine + H2O <=> Glycine + L-leucine | cytosol | 3.4.11.2 | (SMU77_RS07355 or WP_002291055.1) or SMU77_RS02360 | -
GLYPHEHYc: Hydrolysis of Glycylphenylalanine | Glycylphenylalanine + H2O <=> Glycine + L-phenylalanine | cytosol | 3.4.11.2 | (SMU77_RS07355 or WP_002291055.1) or SMU77_RS02360 | -
GLYPROPRO1c: Hydrolysis of Prolylglycine | Glycylproline + H2O <=> Glycine + L-proline | cytosol | 3.4.13.18 | (SMU77_RS07355 or WP_002291055.1) or SMU77_RS02360 | -
GLYTYR1c: Hydrolysis of Glycyl-L-tyrosine | Glycyl-L-tyrosine + H2O <=> Glycine + L-tyrosine | cytosol | 3.4.11.23 | (SMU77_RS07355 or WP_002291055.1) or SMU77_RS02360 | -
AMPTASEGC: Gly-Cys aminopeptidase | Gly-Cys + H2O => L-cysteine + Glycine | cytosol | - | (WP_002291055.1 or SMU77_RS07355) or SMU77_RS02360 | -

Genes: SMU77_RS07355, WP_002291055.1, SMU77_RS02360